model_updatedBiggDatabase (BioSystemsUM/bit-analysis): Reactions with no subsystem (part 1 of 6)
Organism: an organism or community that the file does not name
859 reactions and 367 genes.

reaction | equation | compartment | EC | gene rule | PMID
AGM3PH__cytop: anhgm3p c+h2o c→acgam c+anhm3p c | h2o c H2O H2O + anhgm3p c N-Acetyl-D-glucosamine(anhydrous)N-Acetylmuramyl-tripeptide => anhm3p c 1,6-anhydrous-N-Acetylmuramyl-tripeptide + acgam c N-Acetyl-D-glucosamine | cytosol | - | WP_004091030 | -
DAGK160__cytop: 12dgr160 c+atp c→adp c+h c+pa160 c | 12dgr160 c 1,2-Diacyl-sn-glycerol (dihexadecanoyl, n-C16:0) + atp c ATP C10H12N5O13P3 => adp c ADP C10H12N5O10P2 + h c H+ + pa160 c 1,2-dihexadecanoyl-sn-glycerol 3-phosphate | cytosol | 2.7.1.107 | WP_004091057 | -
DKII__cytop: h c+nadh c+46dh25dohxn c→2ddglcn c+nad c | h c H+ + nadh c Nicotinamide adenine dinucleotide - reduced + 46dh25dohxn c 4S 4 6 Dihydroxy 2 5 dioxohexanoate C6H7O6 => 2ddglcn c 2-Dehydro-3-deoxy-D-gluconate + nad c Nicotinamide adenine dinucleotide | cytosol | - | WP_011098042 or WP_012382419 or WP_004083473 or WP_004089628 or WP_004089106 or WP_004085289 | -
OPHHX3__cytop: 2oph c+2.0atp c+3.0h2o c+nad c→2ohph c+2.0adp c+3.0h c+nadh c+2.0pi c | nad c Nicotinamide adenine dinucleotide + 2oph c 2-Octaprenylphenol + 2 atp c ATP C10H12N5O13P3 + 3 h2o c H2O H2O => 2 pi c Phosphate + 2 adp c ADP C10H12N5O10P2 + 3 h c H+ + nadh c Nicotinamide adenine dinucleotide - reduced + 2ohph c 2-Octaprenyl-6-hydroxyphenol | cytosol | - | - | -
OHPHM__cytop: 2ohph c+amet c→2omph c+ahcys c+h c | 2ohph c 2-Octaprenyl-6-hydroxyphenol + amet c S-Adenosyl-L-methionine => ahcys c S-Adenosyl-L-homocysteine + h c H+ + 2omph c 2-Octaprenyl-6-methoxyphenol | cytosol | 2.1.1.222 | WP_004088501 | -
OMPHHX__cytop: 2omph c+0.5o2 c→2ombzl c | 2omph c 2-Octaprenyl-6-methoxyphenol + 0.5 o2 c O2 O2 => 2ombzl c 2-Octaprenyl-6-methoxy-1,4-benzoquinol | cytosol | - | WP_004088156 or WP_004088154 | -
OMBZLM__cytop: 2ombzl c+amet c→2ommbl c+ahcys c+h c | 2ombzl c 2-Octaprenyl-6-methoxy-1,4-benzoquinol + amet c S-Adenosyl-L-methionine => ahcys c S-Adenosyl-L-homocysteine + h c H+ + 2ommbl c 2-Octaprenyl-3-methyl-6-methoxy- 1,4-benzoquinol | cytosol | 2.1.1.201 | WP_004089034 | -
OMMBLHX__cytop: 2ommbl c+0.5o2 c→2omhmbl c | 2ommbl c 2-Octaprenyl-3-methyl-6-methoxy- 1,4-benzoquinol + 0.5 o2 c O2 O2 => 2omhmbl c 2-Octaprenyl-3-methyl-5-hydroxy-6-methoxy-1,4-benzoquinol | cytosol | - | WP_004088156 or WP_004088154 | -
DMQMT__cytop: 2omhmbl c+amet c→ahcys c+h c+q8h2 c | 2omhmbl c 2-Octaprenyl-3-methyl-5-hydroxy-6-methoxy-1,4-benzoquinol + amet c S-Adenosyl-L-methionine => ahcys c S-Adenosyl-L-homocysteine + h c H+ + q8h2 c Ubiquinol-8 | cytosol | 2.1.1.64 | WP_004088501 | -
DNAMTn2r__cytop: amet c+dna c⇌ahcys c+h c+dna5mtc c | dna c DNA + amet c S-Adenosyl-L-methionine <=> ahcys c S-Adenosyl-L-homocysteine + h c H+ + dna5mtc c DNA 5-methylcytosine | cytosol | 2.1.1.37 | WP_011097701 | -
GTHOr__cytop: gthox c+h c+nadph c→2.0gthrd c+nadp c | h c H+ + nadph c Nicotinamide adenine dinucleotide phosphate - reduced + gthox c Oxidized glutathione => nadp c Nicotinamide adenine dinucleotide phosphate + 2 gthrd c Reduced glutathione | cytosol | 1.8.1.7 | WP_004087874 | -
GTHPi__cytop: 2.0gthrd c+h2o2 c→gthox c+2.0h2o c | h2o2 c Hydrogen peroxide + 2 gthrd c Reduced glutathione => gthox c Oxidized glutathione + 2 h2o c H2O H2O | cytosol | 1.11.1.9 | WP_004572911 or WP_172632657 | -
GRXR__cytop: grxox c+2.0gthrd c→grxrd c+gthox c | grxox c Glutaredoxin (oxidized) + 2 gthrd c Reduced glutathione => gthox c Oxidized glutathione + grxrd c Glutaredoxin (reduced) | cytosol | 1.8.4.2 | WP_004087527 or WP_004087414 | -
RNDR4b__cytop: grxrd c+udp c→dudp c+grxox c+h2o c | grxrd c Glutaredoxin (reduced) + udp c UDP C9H11N2O12P2 => dudp c DUDP C9H11N2O11P2 + grxox c Glutaredoxin (oxidized) + h2o c H2O H2O | cytosol | - | - | -
NDPK6__cytop: atp c+dudp c⇌adp c+dutp c | dudp c DUDP C9H11N2O11P2 + atp c ATP C10H12N5O13P3 <=> adp c ADP C10H12N5O10P2 + dutp c DUTP C9H11N2O14P3 | cytosol | 2.7.4.6 | WP_004083578 or WP_004087997 | -
DUTPDP__cytop: dutp c+h2o c→dump c+h c+ppi c | dutp c DUTP C9H11N2O14P3 + h2o c H2O H2O => h c H+ + dump c DUMP C9H11N2O8P + ppi c Diphosphate | cytosol | 3.6.1.9, 3.6.1.23 | WP_004087579 | -
NTD1__cytop: dump c+h2o c→duri c+pi c | dump c DUMP C9H11N2O8P + h2o c H2O H2O => pi c Phosphate + duri c Deoxyuridine | cytosol | 3.1.3.5, 3.1.3.89 | WP_004084374 | -
ALAALAr__cytop: 2.0ala D c+atp c⇌adp c+alaala c+h c+pi c | 2 ala D c D-Alanine + atp c ATP C10H12N5O13P3 <=> pi c Phosphate + adp c ADP C10H12N5O10P2 + h c H+ + alaala c D-Alanyl-D-alanine | cytosol | 6.3.2.4 | WP_004090506 | -
UGMDDS__cytop: alaala c+atp c+ugmd c→adp c+h c+pi c+ugmda c | alaala c D-Alanyl-D-alanine + ugmd c UDP-N-acetylmuramoyl-L-alanyl-D-gamma-glutamyl-meso-2,6-diaminopimelate + atp c ATP C10H12N5O13P3 => pi c Phosphate + adp c ADP C10H12N5O10P2 + h c H+ + ugmda c UDP-N-acetylmuramoyl-L-alanyl-D-glutamyl-meso-2,6-diaminopimeloyl-D-alanyl-D-alanine | cytosol | 6.3.2.10 | WP_004090484 | -
KAS13__cytop: accoa c+23.0h c+8.0malcoa c+16.0nadph c→8.0co2 c+9.0coa c+7.0h2o c+16.0nadp c+ocdca c | accoa c Acetyl-CoA + 23 h c H+ + 16 nadph c Nicotinamide adenine dinucleotide phosphate - reduced + 8 malcoa c Malonyl CoA C24H33N7O19P3S => 8 co2 c CO2 CO2 + 16 nadp c Nicotinamide adenine dinucleotide phosphate + ocdca c Octadecanoate (n-C18:0) + 7 h2o c H2O H2O + 9 coa c Coenzyme A | cytosol | 2.3.1.41 | WP_014607396 and WP_004572837 and WP_012382419 and WP_004083473 and WP_004089628 and WP_004089106 and WP_004085289 and WP_011097914 and WP_011098136 and WP_004089335 | -
FACOAL160__cytop: atp c+coa c+hdca c⇌amp c+pmtcoa c+ppi c | hdca c Hexadecanoate (n-C16:0) + atp c ATP C10H12N5O13P3 + coa c Coenzyme A <=> amp c AMP C10H12N5O7P + ppi c Diphosphate + pmtcoa c Palmitoyl-CoA (n-C16:0CoA) | cytosol | 6.2.1.3 | WP_011097553 or WP_004088270 or WP_004088285 | -
G3POA_BS__cytop: glyc3p c+0.1pmtcoa c+0.03tdcoa c+0.07fa11coa c+0.17fa12coa c+0.01fa1coa c+0.2fa3coa c+0.34fa4coa c+0.05fa6coa c+0.03strcoa c→coa c+0.011ag3p BS c | 0.17 fa12coa c Anteiso C170 CoA C38H64N7O17P3S1 + 0.03 strcoa c Stearyl CoA n C180CoA C39H66N7O17P3S + 0.2 fa3coa c Iso C150 CoA C36H60N7O17P3S1 + 0.07 fa11coa c Iso C170 CoA C38H64N7O17P3S1 + glyc3p c Glycerol 3-phosphate + 0.01 fa1coa c Iso C140 CoA C35H58N7O17P3S1 + 0.34 fa4coa c Anteiso C150 CoA C36H60N7O17P3S1 + 0.03 tdcoa c Tetradecanoyl-CoA (n-C14:0CoA) + 0.05 fa6coa c Iso C160 CoA C37H62N7O17P3S1 + 0.1 pmtcoa c Palmitoyl-CoA (n-C16:0CoA) => 0.01 1ag3p BS c 1 Acyl sn glycerol 3 phsophate C1868H3636O700P100 + coa c Coenzyme A | cytosol | - | - | -
GLYAT__cytop: accoa c+gly c⇌2aobut c+coa c | accoa c Acetyl-CoA + gly c Glycine <=> 2aobut c L-2-Amino-3-oxobutanoate + coa c Coenzyme A | cytosol | 2.3.1.37, 2.3.1.29 | WP_004090644 | -
ATHRDHr__cytop: athr L c+nadp c⇌2aobut c+h c+nadph c | nadp c Nicotinamide adenine dinucleotide phosphate + athr L c L-Allo-threonine <=> h c H+ + nadph c Nicotinamide adenine dinucleotide phosphate - reduced + 2aobut c L-2-Amino-3-oxobutanoate | cytosol | 1.1.1.381 | WP_004087583 or WP_004089106 | -
EAR100x__cytop: h c+nadh c+tdec2eACP c→dcaACP c+nad c | tdec2eACP c Trans-Dec-2-enoyl-[acyl-carrier protein] + h c H+ + nadh c Nicotinamide adenine dinucleotide - reduced => nad c Nicotinamide adenine dinucleotide + dcaACP c Decanoyl-ACP (n-C10:0ACP) | cytosol | - | WP_004089628 | -
3OAS120__cytop: dcaACP c+h c+malACP c→3oddecACP c+ACP c+co2 c | h c H+ + malACP c Malonyl-[acyl-carrier protein] + dcaACP c Decanoyl-ACP (n-C10:0ACP) => co2 c CO2 CO2 + ACP c Acyl carrier protein + 3oddecACP c 3-Oxododecanoyl-[acyl-carrier protein] | cytosol | 2.3.1.86 | WP_011098136 | -
3OAR120__cytop: 3oddecACP c+h c+nadph c⇌3hddecACP c+nadp c | h c H+ + nadph c Nicotinamide adenine dinucleotide phosphate - reduced + 3oddecACP c 3-Oxododecanoyl-[acyl-carrier protein] <=> nadp c Nicotinamide adenine dinucleotide phosphate + 3hddecACP c (R)-3-Hydroxydodecanoyl-[acyl-carrier protein] | cytosol | 1.1.1.100, 2.3.1.86, 2.3.1.85 | WP_004087583 or WP_012382419 or WP_004083473 or WP_004089628 or WP_004089106 or WP_004085289 | -
3HAD120__cytop: 3hddecACP c→h2o c+tddec2eACP c | 3hddecACP c (R)-3-Hydroxydodecanoyl-[acyl-carrier protein] => tddec2eACP c Trans-Dodec-2-enoyl-[acyl-carrier protein] + h2o c H2O H2O | cytosol | 2.3.1.86, 2.3.1.85, 4.2.1.59, 4.2.1.58, 4.2.1.60, 4.2.1.61 | WP_004088753 or WP_004089335 | -
EAR120y__cytop: h c+nadph c+tddec2eACP c→ddcaACP c+nadp c | h c H+ + nadph c Nicotinamide adenine dinucleotide phosphate - reduced + tddec2eACP c Trans-Dodec-2-enoyl-[acyl-carrier protein] => nadp c Nicotinamide adenine dinucleotide phosphate + ddcaACP c Dodecanoyl-ACP (n-C12:0ACP) | cytosol | 2.3.1.86 | WP_004089628 | -
G3PAT120__cytop: ddcaACP c+glyc3p c→1ddecg3p c+ACP c | glyc3p c Glycerol 3-phosphate + ddcaACP c Dodecanoyl-ACP (n-C12:0ACP) => 1ddecg3p c 1-dodecanoyl-sn-glycerol 3-phosphate + ACP c Acyl carrier protein | cytosol | 2.3.1.15 | WP_004089351 | -
ACOATA__cytop: ACP c+accoa c⇌acACP c+coa c | accoa c Acetyl-CoA + ACP c Acyl carrier protein <=> acACP c Acetyl-ACP + coa c Coenzyme A | cytosol | 2.3.1.180, 2.3.1.179, 2.3.1.86, 2.3.1.85, 2.3.1.41, 2.3.1.38 | (WP_004572837 and WP_004083472 and WP_011097914) or WP_011097914 | -
KAS14__cytop: acACP c+h c+malACP c→ACP c+actACP c+co2 c | h c H+ + malACP c Malonyl-[acyl-carrier protein] + acACP c Acetyl-ACP => actACP c Acetoacetyl-ACP + co2 c CO2 CO2 + ACP c Acyl carrier protein | cytosol | 2.3.1.180, 2.3.1.179, 2.3.1.86, 2.3.1.85, 2.3.1.41 | WP_011098136 | -
AACPS7__cytop: ACP c+atp c+ddca c→amp c+ddcaACP c+ppi c | ACP c Acyl carrier protein + ddca c Dodecanoate (n-C12:0) + atp c ATP C10H12N5O13P3 => amp c AMP C10H12N5O7P + ppi c Diphosphate + ddcaACP c Dodecanoyl-ACP (n-C12:0ACP) | cytosol | - | - | -
3OAS140__cytop: ddcaACP c+h c+malACP c→3omrsACP c+ACP c+co2 c | h c H+ + malACP c Malonyl-[acyl-carrier protein] + ddcaACP c Dodecanoyl-ACP (n-C12:0ACP) => co2 c CO2 CO2 + ACP c Acyl carrier protein + 3omrsACP c 3-Oxotetradecanoyl-[acyl-carrier protein] | cytosol | 2.3.1.86 | WP_011098136 | -
3OAR140__cytop: 3omrsACP c+h c+nadph c⇌3hmrsACP c+nadp c | h c H+ + nadph c Nicotinamide adenine dinucleotide phosphate - reduced + 3omrsACP c 3-Oxotetradecanoyl-[acyl-carrier protein] <=> nadp c Nicotinamide adenine dinucleotide phosphate + 3hmrsACP c (R)-3-Hydroxytetradecanoyl-[acyl-carrier protein] | cytosol | 1.1.1.100, 2.3.1.86, 2.3.1.85 | WP_004087583 or WP_012382419 or WP_004083473 or WP_004089628 or WP_004089106 or WP_004085289 | -
U23GAAT__cytop: 3hmrsACP c+u3hga c→ACP c+h c+u23ga c | u3hga c UDP-3-O-(3-hydroxytetradecanoyl)-D-glucosamine + 3hmrsACP c (R)-3-Hydroxytetradecanoyl-[acyl-carrier protein] => h c H+ + ACP c Acyl carrier protein + u23ga c UDP-2,3-bis(3-hydroxytetradecanoyl)glucosamine | cytosol | 2.3.1.191 | WP_004089333 | -
AACPS4__cytop: ACP c+atp c+hdcea c→amp c+hdeACP c+ppi c | ACP c Acyl carrier protein + hdcea c Hexadecenoate (n-C16:1) + atp c ATP C10H12N5O13P3 => amp c AMP C10H12N5O7P + hdeACP c Cis-hexadec-9-enoyl-[acyl-carrier protein] (n-C16:1) + ppi c Diphosphate | cytosol | - | - | -
G3PAT161__cytop: glyc3p c+hdeACP c→1hdec9eg3p c+ACP c | hdeACP c Cis-hexadec-9-enoyl-[acyl-carrier protein] (n-C16:1) + glyc3p c Glycerol 3-phosphate => 1hdec9eg3p c 1-hexadec-9-enoyl-sn-glycerol 3-phosphate + ACP c Acyl carrier protein | cytosol | 2.3.1.15 | WP_004089351 | -
AACPS1__cytop: ACP c+atp c+ttdca c→amp c+myrsACP c+ppi c | ACP c Acyl carrier protein + ttdca c Tetradecanoate (n-C14:0) + atp c ATP C10H12N5O13P3 => amp c AMP C10H12N5O7P + ppi c Diphosphate + myrsACP c Myristoyl-ACP (n-C14:0ACP) | cytosol | 6.2.1.20 | - | -
EDTXS4__cytop: kdo2lipid4p c+myrsACP c→ACP c+lipa cold c | myrsACP c Myristoyl-ACP (n-C14:0ACP) + kdo2lipid4p c KDO(2)-lipid IV(A) with palmitoleoyl => ACP c Acyl carrier protein + lipa cold c Cold adapted KDO(2)-lipid (A) | cytosol | - | WP_004087650 | -
MCOATA__cytop: ACP c+malcoa c⇌coa c+malACP c | ACP c Acyl carrier protein + malcoa c Malonyl CoA C24H33N7O19P3S <=> malACP c Malonyl-[acyl-carrier protein] + coa c Coenzyme A | cytosol | 2.3.1.86, 2.3.1.85, 2.3.1.39 | WP_014607396 and WP_004083472 | -
FACOAL170_ISO__cytop: atp c+coa c+fa11 c⇌amp c+ppi c+fa11coa c | fa11 c Fatty acid (Iso-C17:0) + atp c ATP C10H12N5O13P3 + coa c Coenzyme A <=> amp c AMP C10H12N5O7P + fa11coa c Iso C170 CoA C38H64N7O17P3S1 + ppi c Diphosphate | cytosol | - | WP_011097553 or WP_004088270 or WP_004088285 | -
ADK2__cytop: amp c+pppi c⇌adp c+ppi c | amp c AMP C10H12N5O7P + pppi c Inorganic triphosphate <=> adp c ADP C10H12N5O10P2 + ppi c Diphosphate | cytosol | 2.7.4.3 | WP_004087997 | -
GALUi__cytop: g1p c+h c+utp c⇌ppi c+udpg c | utp c UTP C9H11N2O15P3 + h c H+ + g1p c D-Glucose 1-phosphate <=> ppi c Diphosphate + udpg c UDPglucose | cytosol | 2.7.7.64, 2.7.7.9 | WP_004572935 or WP_004088424 | -
NMNAT__cytop: atp c+h c+nmn c⇌nad c+ppi c | nmn c NMN C11H14N2O8P + h c H+ + atp c ATP C10H12N5O13P3 <=> nad c Nicotinamide adenine dinucleotide + ppi c Diphosphate | cytosol | 2.7.7.18, 2.7.7.1 | WP_004088581 | -
PDX5PO2__cytop: nad c+pdx5p c→h c+nadh c+pydx5p c | nad c Nicotinamide adenine dinucleotide + pdx5p c Pyridoxine 5'-phosphate => pydx5p c Pyridoxal 5'-phosphate + h c H+ + nadh c Nicotinamide adenine dinucleotide - reduced | cytosol | - | - | -
DHBS__cytop: 23dhb c+atp c+h c→23dhba c+ppi c | h c H+ + 23dhb c 2,3-Dihydroxybenzoate + atp c ATP C10H12N5O13P3 => 23dhba c (2,3-Dihydroxybenzoyl)adenylate + ppi c Diphosphate | cytosol | 2.7.7.58 | WP_011097553 | -
FACOAL171_anteiso__cytop: atp c+coa c+fa10 c⇌amp c+ppi c+fa10coa c | fa10 c Fatty acid (Anteiso-C17:1) + atp c ATP C10H12N5O13P3 + coa c Coenzyme A <=> amp c AMP C10H12N5O7P + ppi c Diphosphate + fa10coa c Anteiso C171 CoA C38H62N7O17P3S1 | cytosol | - | WP_011097553 or WP_004088270 or WP_004088285 | -
FACOAL161_ISO__cytop: atp c+coa c+fa5 c⇌amp c+ppi c+fa5coa c | atp c ATP C10H12N5O13P3 + fa5 c Fatty acid (Iso-C16:1) + coa c Coenzyme A <=> amp c AMP C10H12N5O7P + ppi c Diphosphate + fa5coa c Iso C161 CoA C37H60N7O17P3S1 | cytosol | - | WP_011097553 or WP_004088270 or WP_004088285 | -
FACOAL170_anteiso__cytop: atp c+coa c+fa12 c⇌amp c+ppi c+fa12coa c | fa12 c Fatty acid (Anteiso-C17:0) + atp c ATP C10H12N5O13P3 + coa c Coenzyme A <=> amp c AMP C10H12N5O7P + fa12coa c Anteiso C170 CoA C38H64N7O17P3S1 + ppi c Diphosphate | cytosol | - | WP_011097553 or WP_004088270 or WP_004088285 | -
FACOAL150_ISO__cytop: atp c+coa c+fa3 c⇌amp c+ppi c+fa3coa c | fa3 c Fatty acid (Iso-C15:0) + atp c ATP C10H12N5O13P3 + coa c Coenzyme A <=> amp c AMP C10H12N5O7P + fa3coa c Iso C150 CoA C36H60N7O17P3S1 + ppi c Diphosphate | cytosol | - | WP_011097553 or WP_004088270 or WP_004088285 | -
FACOAL150_anteiso__cytop: atp c+coa c+fa4 c⇌amp c+ppi c+fa4coa c | atp c ATP C10H12N5O13P3 + fa4 c Fatty acid (Anteiso-C15:0) + coa c Coenzyme A <=> amp c AMP C10H12N5O7P + ppi c Diphosphate + fa4coa c Anteiso C150 CoA C36H60N7O17P3S1 | cytosol | - | WP_011097553 or WP_004088270 or WP_004088285 | -
NNATr__cytop: atp c+h c+nicrnt c⇌dnad c+ppi c | h c H+ + nicrnt c Nicotinate D-ribonucleotide + atp c ATP C10H12N5O13P3 <=> dnad c Deamino-NAD+ + ppi c Diphosphate | cytosol | 2.7.7.18, 2.7.7.1 | WP_004088581 | -
PPA__cytop: h2o c+ppi c→h c+2.0pi c | ppi c Diphosphate + h2o c H2O H2O => 2 pi c Phosphate + h c H+ | cytosol | 3.6.1.1 | WP_004084374 or WP_004088597 or WP_014607501 | -
MACPD__cytop: h c+malACP c→acACP c+co2 c | h c H+ + malACP c Malonyl-[acyl-carrier protein] => co2 c CO2 CO2 + acACP c Acetyl-ACP | cytosol | 4.1.1.87 | WP_011098136 | -
ADMDC__cytop: amet c+h c→ametam c+co2 c | h c H+ + amet c S-Adenosyl-L-methionine => co2 c CO2 CO2 + ametam c S-Adenosylmethioninamine | cytosol | 4.1.1.50 | WP_004087867 | -
SPMS__cytop: ametam c+ptrc c→5mta c+h c+spmd c | ametam c S-Adenosylmethioninamine + ptrc c Putrescine => h c H+ + spmd c Spermidine + 5mta c 5-Methylthioadenosine | cytosol | 2.5.1.16 | WP_004087589 | -
FLDR__cytop: h c+nadph c+fldox c→nadp c+fldrd c | h c H+ + nadph c Nicotinamide adenine dinucleotide phosphate - reduced + fldox c Flavodoxin (oxidized) - obsolete => nadp c Nicotinamide adenine dinucleotide phosphate + fldrd c Flavodoxin (reduced) - obsolete | cytosol | 1.19.1.1 | - | -
RNTR1c__cytop: atp c+fldrd c→datp c+h2o c+fldox c | fldrd c Flavodoxin (reduced) - obsolete + atp c ATP C10H12N5O13P3 => datp c DATP C10H12N5O12P3 + fldox c Flavodoxin (oxidized) - obsolete + h2o c H2O H2O | cytosol | - | - | -
NTPP5__cytop: datp c+h2o c→damp c+h c+ppi c | datp c DATP C10H12N5O12P3 + h2o c H2O H2O => h c H+ + ppi c Diphosphate + damp c DAMP C10H12N5O6P | cytosol | 3.6.1.9, 3.6.1.19 | WP_011097520 | -
DADK__cytop: atp c+damp c⇌adp c+dadp c | damp c DAMP C10H12N5O6P + atp c ATP C10H12N5O13P3 <=> adp c ADP C10H12N5O10P2 + dadp c DADP C10H12N5O9P2 | cytosol | 2.7.4.3, 2.7.4.11, 2.7.4.13 | WP_004087997 | -
GK2__cytop: datp c+gmp c⇌dadp c+gdp c | gmp c GMP C10H12N5O8P + datp c DATP C10H12N5O12P3 <=> gdp c GDP C10H12N5O11P2 + dadp c DADP C10H12N5O9P2 | cytosol | 2.7.4.8 | WP_004089000 | -
NDPK8__cytop: atp c+dadp c⇌adp c+datp c | dadp c DADP C10H12N5O9P2 + atp c ATP C10H12N5O13P3 <=> adp c ADP C10H12N5O10P2 + datp c DATP C10H12N5O12P3 | cytosol | 2.7.4.6 | WP_004083578 or WP_004087997 | -
DNAS_LLA__cytop: 1.37atp c+0.32datp c+0.18dctp c+0.18dgtp c+0.32dttp c+1.37h2o c→1.37adp c+1.37h c+1.37pi c+ppi c+0.01DNA LLA c | 0.32 datp c DATP C10H12N5O12P3 + 0.18 dctp c DCTP C9H12N3O13P3 + 0.18 dgtp c DGTP C10H12N5O13P3 + 0.32 dttp c DTTP C10H13N2O14P3 + 1.37 atp c ATP C10H12N5O13P3 + 1.37 h2o c H2O H2O => 1.37 pi c Phosphate + 1.37 adp c ADP C10H12N5O10P2 + 1.37 h c H+ + ppi c Diphosphate + 0.01 DNA LLA c DNA composition lactis specific | cytosol | - | - | -
KAS10__cytop: 16.0h c+6.0malcoa c+11.0nadph c+2mbcoa c→6.0co2 c+7.0coa c+5.0h2o c+11.0nadp c+fa10 c | 2mbcoa c 2-Methylbutanoyl-CoA + 16 h c H+ + 11 nadph c Nicotinamide adenine dinucleotide phosphate - reduced + 6 malcoa c Malonyl CoA C24H33N7O19P3S => 6 co2 c CO2 CO2 + 11 nadp c Nicotinamide adenine dinucleotide phosphate + fa10 c Fatty acid (Anteiso-C17:1) + 5 h2o c H2O H2O + 7 coa c Coenzyme A | cytosol | 2.3.1.41 | WP_014607396 and WP_004572837 and WP_012382419 and WP_004083473 and WP_004089628 and WP_004089106 and WP_004085289 and WP_011097914 and WP_011098136 and WP_004089335 | -
AOXSr__cytop: ala L c+h c+pmcoa c⇌8aonn c+co2 c+coa c | pmcoa c Pimeloyl-CoA + h c H+ + ala L c L-Alanine <=> 8aonn c 8-Amino-7-oxononanoate + co2 c CO2 CO2 + coa c Coenzyme A | cytosol | 2.3.1.47 | WP_004090644 | -
AMAOTr__cytop: 8aonn c+amet c⇌amob c+dann c | 8aonn c 8-Amino-7-oxononanoate + amet c S-Adenosyl-L-methionine <=> dann c 7,8-Diaminononanoate + amob c S-Adenosyl-4-methylthio-2-oxobutanoate | cytosol | 2.6.1.62 | WP_004089531 or WP_004089174 or WP_012382421 | -
DBTS__cytop: atp c+co2 c+dann c→adp c+dtbt c+3.0h c+pi c | dann c 7,8-Diaminononanoate + co2 c CO2 CO2 + atp c ATP C10H12N5O13P3 => pi c Phosphate + adp c ADP C10H12N5O10P2 + 3 h c H+ + dtbt c Dethiobiotin | cytosol | 6.3.3.3 | WP_004088506 | -
BTS_1__cytop: dtbt c+2.0s c→btn c+h c+h2s c | dtbt c Dethiobiotin + 2 s c Sulfur => h c H+ + btn c Biotin + h2s c Hydrogen sulfide | cytosol | 2.8.1.6 | WP_004087148 | -
AHSERL2__cytop: h2s c+achms c→ac c+h c+hcys L c | achms c O Acetyl L homoserine C6H11NO4 + h2s c Hydrogen sulfide => ac c Acetate + h c H+ + hcys L c L-Homocysteine | cytosol | 2.5.1.49 | WP_004088196 | -
ACKr__cytop: ac c+atp c⇌actp c+adp c | ac c Acetate + atp c ATP C10H12N5O13P3 <=> adp c ADP C10H12N5O10P2 + actp c Acetyl phosphate | cytosol | 2.7.2.1, 2.7.2.15 | WP_004087416 | -
ACS__cytop: ac c+atp c+coa c→accoa c+amp c+ppi c | ac c Acetate + atp c ATP C10H12N5O13P3 + coa c Coenzyme A => amp c AMP C10H12N5O7P + accoa c Acetyl-CoA + ppi c Diphosphate | cytosol | 6.2.1.1 | WP_011097553 or WP_004088285 | -
G1PACT__cytop: accoa c+gam1p c→acgam1p c+coa c+h c | accoa c Acetyl-CoA + gam1p c D-Glucosamine 1-phosphate => h c H+ + acgam1p c N-Acetyl-D-glucosamine 1-phosphate + coa c Coenzyme A | cytosol | 2.3.1.4, 2.3.1.157 | WP_172632651 | -
UAGDP__cytop: acgam1p c+h c+utp c→ppi c+uacgam c | utp c UTP C9H11N2O15P3 + h c H+ + acgam1p c N-Acetyl-D-glucosamine 1-phosphate => uacgam c UDP-N-acetyl-D-glucosamine + ppi c Diphosphate | cytosol | 2.7.7.23 | WP_172632651 | -
FACOAL180_2__cytop: atp c+coa c+ocdca c⇌amp c+ppi c+strcoa c | ocdca c Octadecanoate (n-C18:0) + atp c ATP C10H12N5O13P3 + coa c Coenzyme A <=> amp c AMP C10H12N5O7P + strcoa c Stearyl CoA n C180CoA C39H66N7O17P3S + ppi c Diphosphate | cytosol | 6.2.1.3 | WP_011097553 or WP_004088270 or WP_004088285 | -
PPK2__cytop: atp c+ppi c⇌adp c+pppi c | ppi c Diphosphate + atp c ATP C10H12N5O13P3 <=> adp c ADP C10H12N5O10P2 + pppi c Inorganic triphosphate | cytosol | - | WP_011098318 | -
PPA2__cytop: h2o c+pppi c→h c+pi c+ppi c | pppi c Inorganic triphosphate + h2o c H2O H2O => pi c Phosphate + h c H+ + ppi c Diphosphate | cytosol | 3.6.1.25 | WP_004084374 or WP_014607501 | -
ASPTA4__cytop: akg c+cys L c+h c⇌glu L c+mercppyr c | akg c 2-Oxoglutarate + h c H+ + cys L c L-Cysteine <=> glu L c L-Glutamate + mercppyr c Mercaptopyruvate | cytosol | - | WP_004088476 or WP_004090963 | -
PSERT__cytop: 3php c+glu L c→akg c+pser L c | glu L c L-Glutamate + 3php c 3-Phosphohydroxypyruvate => pser L c O-Phospho-L-serine + akg c 2-Oxoglutarate | cytosol | 2.6.1.52 | WP_011098070 | -
APTNAT__cytop: akg c+5aptn c⇌glu L c+oxptn c | akg c 2-Oxoglutarate + 5aptn c 5-Aminopentanoate <=> glu L c L-Glutamate + oxptn c 5-Oxopentanoate | cytosol | 2.6.1.48 | WP_004089174 | -
GLNS__cytop: atp c+glu L c+nh4 c→adp c+gln L c+h c+pi c | glu L c L-Glutamate + atp c ATP C10H12N5O13P3 + nh4 c Ammonium => pi c Phosphate + adp c ADP C10H12N5O10P2 + h c H+ + gln L c L-Glutamine | cytosol | 6.3.1.2 | WP_004572827 | -
GF6PTA__cytop: f6p c+gln L c→gam6p c+glu L c | f6p c D-Fructose 6-phosphate + gln L c L-Glutamine => gam6p c D-Glucosamine 6-phosphate + glu L c L-Glutamate | cytosol | 2.6.1.16 | WP_004087594 | -
PGAMT__cytop: gam1p c⇌gam6p c | gam1p c D-Glucosamine 1-phosphate <=> gam6p c D-Glucosamine 6-phosphate | cytosol | 5.4.2.10 | WP_004089079 or WP_004572931 or WP_011097510 | -
OHPBAT__cytop: glu L c+ohpb c⇌akg c+phthr c | glu L c L-Glutamate + ohpb c 2-Oxo-3-hydroxy-4-phosphobutanoate <=> akg c 2-Oxoglutarate + phthr c O-Phospho-4-hydroxy-L-threonine | cytosol | 2.6.1.52 | WP_011098070 | -
SOTA__cytop: akg c+sucorn c→glu L c+sucgsa c | akg c 2-Oxoglutarate + sucorn c N2-Succinyl-L-ornithine => glu L c L-Glutamate + sucgsa c N2-Succinyl-L-glutamate 5-semialdehyde | cytosol | 2.6.1.81 | WP_004089174 | -
GLUTRS2__cytop: atp c+glu L c+trnagln c→amp c+h c+ppi c+glutrnagln c | glu L c L-Glutamate + trnagln c TRNA(Gln) + atp c ATP C10H12N5O13P3 => amp c AMP C10H12N5O7P + h c H+ + ppi c Diphosphate + glutrnagln c Glutamine tRNA charged with glutamate | cytosol | - | WP_004088131 | -
IGPS__cytop: 2cpr5p c+h c→3ig3p c+co2 c+h2o c | 2cpr5p c 1-(2-Carboxyphenylamino)-1-deoxy-D-ribulose 5-phosphate + h c H+ => co2 c CO2 CO2 + 3ig3p c C'-(3-Indolyl)-glycerol 3-phosphate + h2o c H2O H2O | cytosol | 4.1.1.48 | WP_004572975 | -
TRPS3__cytop: 3ig3p c→g3p c+indole c | 3ig3p c C'-(3-Indolyl)-glycerol 3-phosphate => g3p c Glyceraldehyde 3-phosphate + indole c Indole | cytosol | 4.1.2.8, 4.2.1.20 | WP_004083823 and WP_011097720 | -
TKT1__cytop: r5p c+xu5p D c⇌g3p c+s7p c | r5p c Alpha-D-Ribose 5-phosphate + xu5p D c D-Xylulose 5-phosphate <=> g3p c Glyceraldehyde 3-phosphate + s7p c Sedoheptulose 7-phosphate | cytosol | 2.2.1.1 | WP_004572864 | -
DXPS__cytop: g3p c+h c+pyr c→co2 c+dxyl5p c | h c H+ + g3p c Glyceraldehyde 3-phosphate + pyr c Pyruvate => co2 c CO2 CO2 + dxyl5p c 1-deoxy-D-xylulose 5-phosphate | cytosol | 2.2.1.7 | WP_004088288 | -
DXPRIi__cytop: dxyl5p c+h c+nadph c→2me4p c+nadp c | h c H+ + nadph c Nicotinamide adenine dinucleotide phosphate - reduced + dxyl5p c 1-deoxy-D-xylulose 5-phosphate => 2me4p c 2-C-methyl-D-erythritol 4-phosphate + nadp c Nicotinamide adenine dinucleotide phosphate | cytosol | 1.1.1.267 | WP_027700422 | -
MEPCT__cytop: 2me4p c+ctp c+h c→4c2me c+ppi c | 2me4p c 2-C-methyl-D-erythritol 4-phosphate + h c H+ + ctp c CTP C9H12N3O14P3 => 4c2me c 4-(cytidine 5'-diphospho)-2-C-methyl-D-erythritol + ppi c Diphosphate | cytosol | 2.7.7.60 | WP_004090563 | -
CDPMEK__cytop: 4c2me c+atp c→2p4c2me c+adp c+h c | 4c2me c 4-(cytidine 5'-diphospho)-2-C-methyl-D-erythritol + atp c ATP C10H12N5O13P3 => adp c ADP C10H12N5O10P2 + h c H+ + 2p4c2me c 2-phospho-4-(cytidine 5'-diphospho)-2-C-methyl-D-erythritol | cytosol | 2.7.1.148 | WP_004087397 | -
MECDPS__cytop: 2p4c2me c→2mecdp c+cmp c | 2p4c2me c 2-phospho-4-(cytidine 5'-diphospho)-2-C-methyl-D-erythritol => cmp c CMP C9H12N3O8P + 2mecdp c 2-C-methyl-D-erythritol 2,4-cyclodiphosphate | cytosol | 4.6.1.12 | WP_004090564 | -
MECDPDH2__cytop: 2mecdp c+nadh c→h2mb4p c+h2o c+nad c | nadh c Nicotinamide adenine dinucleotide - reduced + 2mecdp c 2-C-methyl-D-erythritol 2,4-cyclodiphosphate => nad c Nicotinamide adenine dinucleotide + h2mb4p c 1-hydroxy-2-methyl-2-(E)-butenyl 4-diphosphate + h2o c H2O H2O | cytosol | - | WP_004090328 | -
IPDPS__cytop: h c+h2mb4p c+nadh c→h2o c+ipdp c+nad c | h c H+ + nadh c Nicotinamide adenine dinucleotide - reduced + h2mb4p c 1-hydroxy-2-methyl-2-(E)-butenyl 4-diphosphate => nad c Nicotinamide adenine dinucleotide + ipdp c Isopentenyl diphosphate + h2o c H2O H2O | cytosol | 1.17.1.2 | WP_004088396 | -
GRTT__cytop: grdp c+ipdp c→frdp c+ppi c | grdp c Geranyl diphosphate + ipdp c Isopentenyl diphosphate => ppi c Diphosphate + frdp c Farnesyl diphosphate | cytosol | 2.5.1.10 | WP_011098141 | -
FRTT__cytop: frdp c+ipdp c→ppi c+ggdp c | frdp c Farnesyl diphosphate + ipdp c Isopentenyl diphosphate => ggdp c Geranylgeranyl diphosphate C20H33O7P2 + ppi c Diphosphate | cytosol | 2.5.1.29 | - | -
GGTT__cytop: ipdp c+ggdp c→ppi c+pendp c | ggdp c Geranylgeranyl diphosphate C20H33O7P2 + ipdp c Isopentenyl diphosphate => ppi c Diphosphate + pendp c All trans Pentaprenyl diphosphate C25H41O7P2 | cytosol | 2.5.1.81 | - | -
PPTT__cytop: ipdp c+pendp c→ppi c+hexdp c | pendp c All trans Pentaprenyl diphosphate C25H41O7P2 + ipdp c Isopentenyl diphosphate => ppi c Diphosphate + hexdp c All trans Hexaprenyl diphosphate C30H49O7P2 | cytosol | - | - | -
HEXTT__cytop: ipdp c+hexdp c→ppi c+hepdp c | ipdp c Isopentenyl diphosphate + hexdp c All trans Hexaprenyl diphosphate C30H49O7P2 => ppi c Diphosphate + hepdp c All-trans-Heptaprenyl diphosphate | cytosol | - | - | -
FACOAL181__cytop: atp c+coa c+ocdcea c⇌amp c+odecoa c+ppi c | ocdcea c Octadecenoate (n-C18:1) + atp c ATP C10H12N5O13P3 + coa c Coenzyme A <=> amp c AMP C10H12N5O7P + ppi c Diphosphate + odecoa c Octadecenoyl-CoA (n-C18:1CoA) | cytosol | - | WP_011097553 or WP_004088270 or WP_004088285 | -
FACOAE181__cytop: h2o c+odecoa c→coa c+h c+ocdcea c | h2o c H2O H2O + odecoa c Octadecenoyl-CoA (n-C18:1CoA) => h c H+ + ocdcea c Octadecenoate (n-C18:1) + coa c Coenzyme A | cytosol | - | WP_004088074 | -
SUCOAS__cytop: atp c+coa c+succ c⇌adp c+pi c+succoa c | succ c Succinate + atp c ATP C10H12N5O13P3 + coa c Coenzyme A <=> pi c Phosphate + adp c ADP C10H12N5O10P2 + succoa c Succinyl-CoA | cytosol | 6.2.1.5 | WP_004090371 and WP_004090370 | -
OCBT__cytop: cbp c+orn c⇌citr L c+h c+pi c | orn c Ornithine + cbp c Carbamoyl phosphate <=> pi c Phosphate + h c H+ + citr L c L-Citrulline | cytosol | 2.1.3.3 | WP_038231721 or WP_004087894 | -
OCBT_1__cytop: cbp c+orn L c⇌citr L c+h c+pi c | orn__L_c_L Ornithine C5H13N2O2 + cbp c Carbamoyl phosphate <=> pi c Phosphate + h c H+ + citr L c L-Citrulline | cytosol | 2.1.3.3 | WP_038231721 or WP_004087894 | -
ARGSS__cytop: asp L c+atp c+citr L c→amp c+argsuc c+h c+ppi c | citr L c L-Citrulline + asp L c L-Aspartate + atp c ATP C10H12N5O13P3 => amp c AMP C10H12N5O7P + argsuc c N(omega)-(L-Arginino)succinate + h c H+ + ppi c Diphosphate | cytosol | 6.3.4.5 | WP_011097576 or WP_004087890 | -
ARGSL__cytop: argsuc c⇌arg L c+fum c | argsuc c N(omega)-(L-Arginino)succinate <=> arg L c L-Arginine + fum c Fumarate | cytosol | 4.3.2.1 | WP_004087890 | -
ARGTRS__cytop: arg L c+atp c+trnaarg c→amp c+argtrna c+ppi c | trnaarg c TRNA(Arg) + arg L c L-Arginine + atp c ATP C10H12N5O13P3 => amp c AMP C10H12N5O7P + argtrna c L-Arginyl-tRNA(Arg) + ppi c Diphosphate | cytosol | 6.1.1.19 | WP_011097507 | -
PROTS_LLA_v3__cytop: 0.087alatrna c+0.042argtrna c+0.047asntrna c+0.047asptrna c+0.306atp c+0.049cystrna c+0.055glntrna c+0.055glutrna c+0.059glytrna c+2.0gtp c+2.307h2o c+0.018histrna c+0.058iletrna c+0.088leutrna c+0.056lystrna c+0.02mettrna c+0.04phetrna c+0.043protrna c+0.059sertrna c+0.066thrtrna c+0.008trptrna c+0.03tyrtrna c+0.073valtrna c→0.306adp c+2.0gdp c+2.306h c+2.306pi c+0.087trnaala c+0.042trnaarg c+0.047trnaasn c+0.047trnaasp c+0.049trnacys c+0.055trnagln c+0.055trnaglu c+0.059trnagly c+0.018trnahis c+0.058trnaile c+0.088trnaleu c+0.056trnalys c+0.02trnamet c+0.04trnaphe c+0.043trnapro c+0.059trnaser c+0.066trnathr c+0.008trnatrp c+0.03trnatyr c+0.073trnaval c+0.001PROT LLA v3 c | 0.049 cystrna c L-Cysteinyl-tRNA(Cys) + 0.073 valtrna c L-Valyl-tRNA(Val) + 0.047 asptrna c L-Aspartyl-tRNA(Asp) + 0.042 argtrna c L-Arginyl-tRNA(Arg) + 0.04 phetrna c L-Phenylalanyl-tRNA(Phe) + 0.059 glytrna c Glycyl-tRNA(Gly) + 0.055 glntrna c L-Glutaminyl-tRNA(Gln) + 2.307 h2o c H2O H2O + 0.055 glutrna c L-Glutamyl-tRNA(Glu) + 0.047 asntrna c L-Asparaginyl-tRNA(Asn) + 0.043 protrna c L-Prolyl-tRNA(Pro) + 0.087 alatrna c L-Alanyl-tRNA(Ala) + 0.088 leutrna c L-Leucyl-tRNA(Leu) + 0.058 iletrna c L-Isoleucyl-tRNA(Ile) + 0.059 sertrna c L-Seryl-tRNA(Ser) + 0.03 tyrtrna c L-Tyrosyl-tRNA(Tyr) + 0.066 thrtrna c L-Threonyl-tRNA(Thr) + 0.056 lystrna c L-Lysine-tRNA (Lys) + 0.02 mettrna c L-Methionyl-tRNA (Met) + 0.008 trptrna c L-Tryptophanyl-tRNA(Trp) + 0.306 atp c ATP C10H12N5O13P3 + 2 gtp c GTP C10H12N5O14P3 + 0.018 histrna c L-Histidyl-tRNA(His) => 0.042 trnaarg c TRNA(Arg) + 0.306 adp c ADP C10H12N5O10P2 + 0.047 trnaasn c TRNA Asn C10H17O10PR2 + 0.04 trnaphe c TRNA(Phe) + 0.018 trnahis c TRNA(His) + 0.058 trnaile c TRNA(Ile) + 0.059 trnagly c TRNA(Gly) + 0.001 PROT LLA v3 c Protein for biomass lactis specific v3 + 0.049 trnacys c TRNA(Cys) + 0.02 trnamet c TRNA(Met) + 2.306 pi c Phosphate + 0.055 trnaglu c TRNA (Glu) + 0.03 trnatyr c TRNA(Tyr) + 2.306 h c H+ + 0.073 trnaval c TRNA(Val) + 0.056 trnalys c TRNA(Lys) + 0.087 trnaala c TRNA(Ala) + 0.047 trnaasp c TRNA(Asp) + 0.088 trnaleu c TRNA(Leu) + 0.066 trnathr c TRNA(Thr) + 0.008 trnatrp c TRNA(Trp) + 0.043 trnapro c TRNA(Pro) + 2 gdp c GDP C10H12N5O11P2 + 0.059 trnaser c TRNA(Ser) + 0.055 trnagln c TRNA(Gln) | cytosol | - | - | -
DHORTS__cytop: dhor S c+h2o c⇌cbasp c+h c | dhor S c (S)-Dihydroorotate + h2o c H2O H2O <=> h c H+ + cbasp c N-Carbamoyl-L-aspartate | cytosol | 3.5.2.3 | WP_004087904 | -
MCMAT3__cytop: h c+hexacp c+malacp c→co2 c+3oxocacp c+acp c | h c H+ + hexacp c Hexanoyl acyl carrier protein + malacp_c_Malonyl acyl carrier protein => co2 c CO2 CO2 + 3oxocacp c 3 Oxooctanoyl acyl carrier protein + acp c Acyl carrier Protein | cytosol | - | WP_011098136 | -
HOCR3__cytop: h c+nadph c+3oxocacp c→nadp c+3hocacp c | h c H+ + nadph c Nicotinamide adenine dinucleotide phosphate - reduced + 3oxocacp c 3 Oxooctanoyl acyl carrier protein => nadp c Nicotinamide adenine dinucleotide phosphate + 3hocacp c 3 Hydroxyoctanoyl acyl carrier protein | cytosol | - | WP_004087583 or WP_011098042 or WP_012382419 or WP_004083473 or WP_004089628 or WP_004089106 or WP_004085289 | -
HOCHL3__cytop: 3hocacp c→h2o c+2toceacp c | 3hocacp c 3 Hydroxyoctanoyl acyl carrier protein => 2toceacp c Trans Oct 2 enoyl acp + h2o c H2O H2O | cytosol | - | WP_004089335 | -
G6PDH2r__cytop: g6p c+nadp c⇌6pgl c+h c+nadph c | nadp c Nicotinamide adenine dinucleotide phosphate + g6p c D-Glucose 6-phosphate <=> h c H+ + nadph c Nicotinamide adenine dinucleotide phosphate - reduced + 6pgl c 6-phospho-D-glucono-1,5-lactone | cytosol | 1.1.1.363, 1.1.1.49 | WP_004089298 | -
PGL__cytop: 6pgl c+h2o c→6pgc c+h c | 6pgl c 6-phospho-D-glucono-1,5-lactone + h2o c H2O H2O => h c H+ + 6pgc c 6-Phospho-D-gluconate | cytosol | 3.1.1.31 | - | -
EDD__cytop: 6pgc c→2ddg6p c+h2o c | 6pgc c 6-Phospho-D-gluconate => 2ddg6p c 2-Dehydro-3-deoxy-D-gluconate 6-phosphate + h2o c H2O H2O | cytosol | 4.2.1.12 | WP_004087662 or WP_004089304 | -
EDA__cytop: 2ddg6p c→g3p c+pyr c | 2ddg6p c 2-Dehydro-3-deoxy-D-gluconate 6-phosphate => g3p c Glyceraldehyde 3-phosphate + pyr c Pyruvate | cytosol | 4.1.2.55, 4.1.2.14 | WP_004089306 | -
GAPDi_nadp__cytop: 13dpg c+h c+nadph c⇌g3p c+nadp c+pi c | 13dpg c 3-Phospho-D-glyceroyl phosphate + h c H+ + nadph c Nicotinamide adenine dinucleotide phosphate - reduced <=> pi c Phosphate + nadp c Nicotinamide adenine dinucleotide phosphate + g3p c Glyceraldehyde 3-phosphate | cytosol | 1.2.1.59, 1.2.1.13 | WP_004089784 | -
TGBPA__cytop: tagdp D c⇌dhap c+g3p c | tagdp D c D-Tagatose 1,6-biphosphate <=> g3p c Glyceraldehyde 3-phosphate + dhap c Dihydroxyacetone phosphate | cytosol | 4.1.2.40 | - | -
G3PD1ir__cytop: dhap c+h c+nadh c→glyc3p c+nad c | h c H+ + nadh c Nicotinamide adenine dinucleotide - reduced + dhap c Dihydroxyacetone phosphate => glyc3p c Glycerol 3-phosphate + nad c Nicotinamide adenine dinucleotide | cytosol | 1.1.1.94, 1.1.1.8 | WP_004572788 | -
G3PD7__cytop: 2dmmq8 c+glyc3p c→2dmmql8 c+dhap c | glyc3p c Glycerol 3-phosphate + 2dmmq8 c 2-Demethylmenaquinone 8 => 2dmmql8 c 2-Demethylmenaquinol 8 + dhap c Dihydroxyacetone phosphate | cytosol | 1.1.99.5 | - | -
FRD3__cytop: 2dmmql8 c+fum c→2dmmq8 c+succ c | 2dmmql8 c 2-Demethylmenaquinol 8 + fum c Fumarate => 2dmmq8 c 2-Demethylmenaquinone 8 + succ c Succinate | cytosol | 1.3.99.1 | - | -
AMMQT8_2__cytop: 2dmmq8 c+amet c→ahcys c+h c+mqn8 c | 2dmmq8 c 2-Demethylmenaquinone 8 + amet c S-Adenosyl-L-methionine => ahcys c S-Adenosyl-L-homocysteine + h c H+ + mqn8 c Menaquinone 8 | cytosol | - | WP_004089034 | -
APSR__cytop: aps c+trdrd c⇌amp c+2.0h c+so3 c+trdox c | aps c Adenosine 5'-phosphosulfate + trdrd c Reduced thioredoxin <=> amp c AMP C10H12N5O7P + 2 h c H+ + trdox c Oxidized thioredoxin + so3 c Sulfite | cytosol | 1.8.4.10 | WP_004089016 | -
PSD181__cytop: h c+ps181 c→co2 c+pe181 c | h c H+ + ps181 c Phosphatidylserine (dioctadec-11-enoyl, n-C18:1) => co2 c CO2 CO2 + pe181 c Phosphatidylethanolamine (dioctadec-11-enoyl, n-C18:1) | cytosol | 4.1.1.65 | WP_011097716 | -
3OAR40__cytop: actACP c+h c+nadph c⇌3haACP c+nadp c | actACP c Acetoacetyl-ACP + h c H+ + nadph c Nicotinamide adenine dinucleotide phosphate - reduced <=> nadp c Nicotinamide adenine dinucleotide phosphate + 3haACP c (3R)-3-Hydroxyacyl-[acyl-carrier protein] | cytosol | 1.1.1.100 | WP_004087583 or WP_012382419 or WP_004083473 or WP_004089628 or WP_004089106 or WP_004085289 | -
3HAD40__cytop: 3haACP c→but2eACP c+h2o c | 3haACP c (3R)-3-Hydroxyacyl-[acyl-carrier protein] => but2eACP c But-2-enoyl-[acyl-carrier protein] + h2o c H2O H2O | cytosol | 4.2.1.58 | WP_004088753 or WP_004089335 | -
EAR40y__cytop: but2eACP c+h c+nadph c→butACP c+nadp c | h c H+ + nadph c Nicotinamide adenine dinucleotide phosphate - reduced + but2eACP c But-2-enoyl-[acyl-carrier protein] => nadp c Nicotinamide adenine dinucleotide phosphate + butACP c Butyryl-ACP (n-C4:0ACP) | cytosol | 2.3.1.86 | WP_004089628 | -
3OAS60__cytop: butACP c+h c+malACP c→3ohexACP c+ACP c+co2 c | h c H+ + malACP c Malonyl-[acyl-carrier protein] + butACP c Butyryl-ACP (n-C4:0ACP) => 3ohexACP c 3-Oxohexanoyl-[acyl-carrier protein] + co2 c CO2 CO2 + ACP c Acyl carrier protein | cytosol | 2.3.1.86 | WP_011098136 | -
3OAR60__cytop: 3ohexACP c+h c+nadph c⇌3hhexACP c+nadp c | 3ohexACP c 3-Oxohexanoyl-[acyl-carrier protein] + h c H+ + nadph c Nicotinamide adenine dinucleotide phosphate - reduced <=> nadp c Nicotinamide adenine dinucleotide phosphate + 3hhexACP c (R)-3-Hydroxyhexanoyl-[acyl-carrier protein] | cytosol | 1.1.1.100, 2.3.1.86, 2.3.1.85 | WP_004087583 or WP_012382419 or WP_004083473 or WP_004089628 or WP_004089106 or WP_004085289 | -
3HAD60__cytop: 3hhexACP c→h2o c+thex2eACP c | 3hhexACP c (R)-3-Hydroxyhexanoyl-[acyl-carrier protein] => h2o c H2O H2O + thex2eACP c Trans-Hex-2-enoyl-[acyl-carrier protein] | cytosol | 2.3.1.86, 2.3.1.85, 4.2.1.59, 4.2.1.58 | WP_004088753 or WP_004089335 | -
EAR60y__cytop: h c+nadph c+thex2eACP c→hexACP c+nadp c | h c H+ + nadph c Nicotinamide adenine dinucleotide phosphate - reduced + thex2eACP c Trans-Hex-2-enoyl-[acyl-carrier protein] => nadp c Nicotinamide adenine dinucleotide phosphate + hexACP c Hexanoyl-ACP (n-C6:0ACP) | cytosol | 2.3.1.86 | WP_004089628 | -
3OAS80__cytop: h c+hexACP c+malACP c→3ooctACP c+ACP c+co2 c | h c H+ + malACP c Malonyl-[acyl-carrier protein] + hexACP c Hexanoyl-ACP (n-C6:0ACP) => co2 c CO2 CO2 + ACP c Acyl carrier protein + 3ooctACP c 3-Oxooctanoyl-[acyl-carrier protein] | cytosol | 2.3.1.86 | WP_011098136 | -
3OAR80__cytop: 3ooctACP c+h c+nadph c⇌3hoctACP c+nadp c | h c H+ + nadph c Nicotinamide adenine dinucleotide phosphate - reduced + 3ooctACP c 3-Oxooctanoyl-[acyl-carrier protein] <=> 3hoctACP c (R)-3-Hydroxyoctanoyl-[acyl-carrier protein] + nadp c Nicotinamide adenine dinucleotide phosphate | cytosol | 1.1.1.100, 2.3.1.86, 2.3.1.85 | WP_004087583 or WP_012382419 or WP_004083473 or WP_004089628 or WP_004089106 or WP_004085289 | -